One subsystem of TBhypo3765 (celawson87/reverseEcology), a genome-scale metabolic model of an organism or community that the file does not name: 11 reactions and 15 genes.
The model file names no subsystems; reactions are grouped by the subsystem or pathway that their identifiers have in BiGG, VMH, KEGG or MetaCyc, so a group may be only a fragment of its pathway.

- H2O + O2 + L-Aspartate → NH3 + H2O2 + Oxaloacetate in the cytosol. L-Aspartic acid:oxygen oxidoreductase (deaminating) (EC 1.4.3.16, 1.4.3.2), encoded by TBhypo3765_CDS_2022.
- ATP + L-Aspartate + Citrulline ⇌ PPi + AMP + L-Argininosuccinate in the cytosol. L-Citrulline:L-aspartate ligase (AMP-forming) (EC 6.3.4.5), encoded by TBhypo3765_CDS_1608.
- L-Argininosuccinate ⇌ L-Arginine + Fumarate in the cytosol. N-(L-Argininosuccinate) arginie-lyase (EC 4.3.2.1), encoded by TBhypo3765_CDS_1609.
- H2O + NAD + L-Alanine ⇌ NADH + NH3 + Pyruvate + H+ in the cytosol. L-Alanine:NAD+ oxidoreductase (deaminating) (EC 1.4.1.1), encoded by TBhypo3765_CDS_1762.
- ATP + NH3 + L-Glutamate → ADP + Phosphate + L-Glutamine + H+ in the cytosol. L-Glutamate:ammonia ligase (ADP-forming) (EC 6.3.1.2), encoded by TBhypo3765_CDS_2357 or TBhypo3765_CDS_2358.
- L-Glutamine + D-fructose-6-phosphate ⇌ L-Glutamate + D-Glucosamine phosphate in the cytosol. L-Glutamine:D-fructose-6-phosphate aminotransferase (hexose (EC 2.6.1.16), encoded by TBhypo3765_CDS_1555.
- L-Glutamate + H+ → CO2 + GABA in the cytosol. L-Glutamate 1-carboxy-lyase (EC 4.1.1.15), encoded by TBhypo3765_CDS_2322.
- 2-Oxoglutarate + GABA ⇌ L-Glutamate + 4-Oxobutanoate in the cytosol. 4-Aminobutanoate:2-oxoglutarate aminotransferase (EC 2.6.1.19), encoded by TBhypo3765_CDS_2179.
- NADP + 2 L-Glutamate ⇌ NADPH + 2-Oxoglutarate + L-Glutamine + H+ in the cytosol. L-Glutamate:NADP+ oxidoreductase (transaminating) (EC 1.4.1.13), encoded by TBhypo3765_CDS_1678 and (TBhypo3765_CDS_309 or TBhypo3765_CDS_308 or TBhypo3765_CDS_1615).
- H2O + ATP + L-Aspartate + L-Glutamine → PPi + AMP + L-Glutamate + L-Asparagine in the cytosol. L-aspartate:L-glutamine amido-ligase (AMP-forming) (EC 6.3.5.4), encoded by TBhypo3765_CDS_1416.
- H2O + NAD + 4-Oxobutanoate → NADH + Succinate + 2 H+ in the cytosol. Succinate-semialdehyde:NAD+ oxidoreductase (EC 1.2.1.16, 1.2.1.24), encoded by TBhypo3765_CDS_2451.

Subsystem: Alanine, aspartate and glutamate metabolism